Porphyrin and chlorophyll metabolism in Chlamydia trachomatis L2b/795
Subsystem of Path2Models BMID000000142205, a genome-scale metabolic model of Chlamydia trachomatis L2b/795. It holds 13 reactions and 20 genes.
The model assigns no subsystems; reactions are grouped by the KEGG pathway of their KEGG reaction, so a group may be only a fragment of its pathway. Arrows are two-way because the pipeline did not curate directions.

reaction | equation | compartment | EC | gene rule | PMID
MNXR55401_i: protoheme ferro-lyase (protoporphyrin-forming) | 2 H(+) + heme b <=> Fe(2+) + Protoporphyrin | intracellular | 4.99.1.1 | L2B795_00510 or MetaCyc_GJU4_515_MONOMER | -
MNXR56673_i: protoporphyrinogen-IX:oxygen oxidoreductase | 3 hydrogen peroxide + Protoporphyrin <=> protoporphyrinogen(2-) + 3 dioxygen | intracellular | 1.3.3.4 | L2B795_00789 or MetaCyc_GJU4_790_MONOMER | -
MNXR1272_i: Coproporphyrinogen:oxygen oxidoreductase(decarboxylating) | 2 H(+) + dioxygen + coproporphyrinogen III(4-) <=> 2 CO(2) + 2 H2O + protoporphyrinogen(2-) | intracellular | 1.3.3.3 | L2B795_00054 or L2B795_00790 or MetaCyc_GJU4_791_MONOMER | -
MNXR1273_i: coproporphyrinogen-III:S-adenosyl-L-methionine oxidoreductase(decarboxylating) | 2 CO(2) + 2 5'-deoxyadenosine + protoporphyrinogen(2-) + 2 L-methionine zwitterion <=> 2 S-adenosyl-L-methionine + coproporphyrinogen III(4-) | intracellular | 1.3.99.22 | L2B795_00054 or L2B795_00790 or MetaCyc_GJU4_55_MONOMER | -
MNXR5288_i: Uroporphyrinogen-III carboxy-lyase | 4 H(+) + uroporphyrinogen III(8-) <=> 4 CO(2) + coproporphyrinogen III(4-) | intracellular | 4.1.1.37 | L2B795_00791 or MetaCyc_GJU4_792_MONOMER | -
MNXR5289_i: Uroporphyrinogen I carboxy-lyase | 4 H(+) + uroporphyrinogen I <=> 4 CO(2) + coproporphyrinogen I | intracellular | 4.1.1.37 | L2B795_00791 or MetaCyc_GJU4_792_MONOMER | -
MNXR61165_i: protoporphyrinogen IX:menaquinone oxidoreductase | Protoporphyrin + 3 Menaquinol <=> protoporphyrinogen(2-) + 3 Menaquinone | intracellular | 1.3.5.3 | L2B795_00789 | -
MNXR5287_i: Hydroxymethylbilane hydro-lyase(cyclizing) | H2O + uroporphyrinogen III(8-) <=> preuroporphyrinogen(8-) | intracellular | 4.2.1.75 | L2B795_00452 | -
MNXR2980_i: porphobilinogen:(4-[2-carboxyethyl]-3-[carboxymethyl]pyrrol-2-yl)methyltransferase (hydrolysing) | H2O + 4 porphobilinogen(1-) <=> 4 NH4(+) + preuroporphyrinogen(8-) | intracellular | 2.5.1.61, 4.2.1.24, 4.3.1.8 | L2B795_00305 | -
MNXR4380_i: 5-aminolevulinate hydro-lyase (adding 5-aminolevulinate and cyclizing; porphobilinogen-forming) | H(+) + 2 H2O + porphobilinogen(1-) <=> 2 5-aminolevulinate | intracellular | 4.2.1.24 | L2B795_00665 or MetaCyc_GJU4_667_MONOMER | -
MNXR2422_i: (S)-4-Amino-5-oxopentanoate 4,5-aminomutase | 5-aminolevulinate <=> (S)-4-amino-5-oxopentanoic acid zwitterion | intracellular | 5.4.3.8 | L2B795_00214 or MetaCyc_GJU4_221_MONOMER | -
MNXR48203_i: L-glutamate-semialdehyde: NADP+ oxidoreductase(L-glutamyl-tRNA(Glu)-forming) | H(+) + NADPH + L-glutamyl-tRNA(Glu) <=> (S)-4-amino-5-oxopentanoic acid zwitterion + NADP(+) + tRNA(Glu) | intracellular | 1.2.1.70 | L2B795_00697 or MetaCyc_GJU4_699_MONOMER | -
MNXR48752_i: L-glutamate:tRNA(Glu) ligase (AMP-forming) | ATP + L-glutamate + tRNA(Glu) <=> diphosphate(3-) + AMP + L-glutamyl-tRNA(Glu) | intracellular | 6.1.1.17, 6.1.1.24 | L2B795_00465 or MetaCyc_GJU4_472_MONOMER | -

Genes: L2B795_00054, L2B795_00790, MetaCyc_GJU4_55_MONOMER, L2B795_00510, MetaCyc_GJU4_515_MONOMER, L2B795_00789, MetaCyc_GJU4_790_MONOMER, L2B795_00791, MetaCyc_GJU4_792_MONOMER, L2B795_00452, L2B795_00305, L2B795_00665, MetaCyc_GJU4_667_MONOMER, L2B795_00214, MetaCyc_GJU4_221_MONOMER, L2B795_00697, MetaCyc_GJU4_699_MONOMER, L2B795_00465, MetaCyc_GJU4_472_MONOMER, MetaCyc_GJU4_791_MONOMER